One subsystem of 767031.3 (emmamglass/PATHGENN), a genome-scale metabolic model of Prevotella denticola F0289: 3 reactions and 4 genes.
The model file names no subsystems; reactions are grouped by the subsystem or pathway that their identifiers have in BiGG, VMH, KEGG or MetaCyc, so a group may be only a fragment of its pathway.
The model names genes by KEGG entries, such as aps:CFPG_122. These are probably homologs, not this organism's own genes.

reaction | equation | compartment | EC | gene rule | PMID
ALAR | L-Alanine <=> D-Alanine | cytosol | 5.1.1.1 | aps:CFPG_122 | -
ALAALAr | 2 D-Alanine + ATP => Ala-Ala + ADP + Phosphate + H+ | cytosol | 6.3.2.4 | pdn:HMPREF9137_0399 or hhy:Halhy_2387 | -
D-Alanine:poly(ribitol phosphate) ligase (AMP-forming) | (Ribitol phosphate)n + ATP + D-Alanine <=> O-D-Alanyl-poly(ribitol phosphate) + PPi + AMP + H+ | cytosol | 6.1.1.13 | afc:AFAEC_1310 | -

Genes: pdn:HMPREF9137_0399, hhy:Halhy_2387, aps:CFPG_122, afc:AFAEC_1310

Subsystem: D-Alanine metabolism